One subsystem of KBase model GCF_000348725.1, a genome-scale metabolic model of Pseudobdellovibrio exovorus JSS: 6 reactions and 4 genes.
The model file names no subsystems; reactions are grouped by the subsystem or pathway that their identifiers have in BiGG, VMH, KEGG or MetaCyc, so a group may be only a fragment of its pathway.

- Glucose-1-phosphate + TTP ⇌ PPi + dTDPglucose in the cytosol. dTTP:alpha-D-glucose-1-phosphate thymidylyltransferase (EC 2.7.7.24), encoded by A11Q_RS07405. KEGG R02328.
- dTDPglucose → H2O + dTDP-4-oxo-6-deoxy-D-glucose in the cytosol. dTDPglucose 4,6-hydro-lyase (EC 4.2.1.46), encoded by A11Q_RS07410. KEGG R06513.
- dTDP-4-oxo-6-deoxy-D-glucose → dTDP-4-oxo-L-rhamnose in the cytosol. dTDP-4-dehydro-6-deoxy-D-glucose 3,5-epimerase (EC 5.1.3.13), no gene assigned. KEGG R06514.
- NADPH + H+ + dTDP-4-oxo-L-rhamnose → NADP + dTDP-rhamnose in the cytosol. dTDP-6-deoxy-L-mannose:NADP+ 4-oxidoreductase (EC 1.1.1.133), no gene assigned. KEGG R02777.
- H2O + Inositol 3-phosphate → Phosphate + L-Inositol in the cytosol. 1D-myo-Inositol 3-phosphate phosphohydrolase (EC 3.1.3.25), encoded by A11Q_RS03010. KEGG R01187.
- ATP + D-Glucose ⇌ ADP + H+ + D-glucose-6-phosphate in the cytosol. ATP:D-glucose 6-phosphotransferase (EC 2.7.1.1, 2.7.1.2), encoded by A11Q_RS01425. KEGG R00299.

Subsystem: Streptomycin biosynthesis